Folate biosynthesis - Rhodococcus sp. 11-3
KEGG pathway rhou00790
Organism: Rhodococcus sp. 11-3 (Prokaryotes > Bacteria > Actinomycetota > Rhodococcus)
Genes are placed on KEGG's reference pathway by orthology. The organism may not use every step.
Only part of this genome's gene assignments is listed here.
Class: Metabolism > Metabolism of cofactors and vitamins

## Reactions
  GTP => Formamidopyrimidine nucleoside triphosphate. GTP + H2O <=> Formamidopyrimidine nucleoside triphosphate (R00428, EC 3.5.4.16). Catalysed by GTP cyclohydrolase IA: folE (KZJ41_03465).
  Formamidopyrimidine nucleoside triphosphate => 2,5-Diaminopyrimidine nucleoside triphosphate. Formamidopyrimidine nucleoside triphosphate + H2O <=> 2,5-Diaminopyrimidine nucleoside triphosphate + Formate (R05046, EC 3.5.4.16). Catalysed by GTP cyclohydrolase IA: folE.
  2,5-Diaminopyrimidine nucleoside triphosphate <=> 2,5-Diamino-6-(5'-triphosphoryl-3',4'-trihydroxy-2'-oxopentyl)-amino-4-oxopyrimidine (R05048, EC 3.5.4.16). Catalysed by GTP cyclohydrolase IA: folE.
  2,5-Diamino-6-(5'-triphosphoryl-3',4'-trihydroxy-2'-oxopentyl)-amino-4-oxopyrimidine => 7,8-Dihydroneopterin 3'-triphosphate. 7,8-Dihydroneopterin 3'-triphosphate + H2O <=> 2,5-Diamino-6-(5'-triphosphoryl-3',4'-trihydroxy-2'-oxopentyl)-amino-4-oxopyrimidine (R04639, EC 3.5.4.16). Catalysed by GTP cyclohydrolase IA: folE.
  7,8-Dihydroneopterin => 6-(Hydroxymethyl)-7,8-dihydropterin. 7,8-Dihydroneopterin <=> Glycolaldehyde + 6-(Hydroxymethyl)-7,8-dihydropterin (R03504, EC 4.1.2.25). Catalysed by 7,8-dihydroneopterin aldolase/epimerase/oxygenase: folB (KZJ41_03475).
  6-(Hydroxymethyl)-7,8-dihydropterin => 6-Hydroxymethyl-7,8-dihydropterin diphosphate. ATP + 6-(Hydroxymethyl)-7,8-dihydropterin <=> AMP + 6-Hydroxymethyl-7,8-dihydropterin diphosphate (R03503, EC 2.7.6.3). Catalysed by 2-amino-4-hydroxy-6-hydroxymethyldihydropteridine diphosphokinase: folK (KZJ41_03480).
  6-(Hydroxymethyl)-7,8-dihydropterin => Dihydropteroate. 6-(Hydroxymethyl)-7,8-dihydropterin + 4-Aminobenzoate <=> Dihydropteroate + H2O (R03066, EC 2.5.1.15). Catalysed by dihydropteroate synthase: folP (KZJ41_03470).
  6-Hydroxymethyl-7,8-dihydropterin diphosphate => Dihydropteroate. 6-Hydroxymethyl-7,8-dihydropterin diphosphate + 4-Aminobenzoate <=> Diphosphate + Dihydropteroate (R03067, EC 2.5.1.15). Catalysed by dihydropteroate synthase: folP.
  GTP => 2,5-Diamino-6-(5-phospho-D-ribosylamino)pyrimidin-4(3H)-one. GTP + 4 H2O <=> Formate + 2,5-Diamino-6-(5-phospho-D-ribosylamino)pyrimidin-4(3H)-one + 2 Orthophosphate (R00425, EC 3.5.4.25). Catalysed by 3,4-dihydroxy 2-butanone 4-phosphate synthase / GTP cyclohydrolase II: KZJ41_14230.
  GTP => (8S)-3',8-Cyclo-7,8-dihydroguanosine 5'-triphosphate. GTP + S-Adenosyl-L-methionine + Reduced acceptor <=> (8S)-3',8-Cyclo-7,8-dihydroguanosine 5'-triphosphate + 5'-Deoxyadenosine + L-Methionine + Acceptor (R09394, EC 4.1.99.22). Catalysed by GTP 3',8-cyclase: moaA (KZJ41_17750).
  (8S)-3',8-Cyclo-7,8-dihydroguanosine 5'-triphosphate => Precursor Z. (8S)-3',8-Cyclo-7,8-dihydroguanosine 5'-triphosphate + H2O <=> Precursor Z + Diphosphate (R11372, EC 4.6.1.17). Catalysed by cyclic pyranopterin monophosphate synthase: moaCB (KZJ41_17760).
  7,8-Dihydroneopterin => 7,8-Dihydroxanthopterin. 7,8-Dihydroneopterin + Oxygen <=> 7,8-Dihydroxanthopterin + Formate + Glycolaldehyde (R11037, EC 1.13.11.81). Catalysed by 7,8-dihydroneopterin aldolase/epimerase/oxygenase: folB.
  7,8-Dihydroneopterin <=> 7,8-Dihydromonapterin (R11073, EC 5.1.99.8). Catalysed by 7,8-dihydroneopterin aldolase/epimerase/oxygenase: folB.
  Chorismate => 4-Amino-4-deoxychorismate. Chorismate + L-Glutamine <=> 4-Amino-4-deoxychorismate + L-Glutamate (R01716, EC 2.6.1.85). Catalysed by para-aminobenzoate synthetase component I: KZJ41_07655; para-aminobenzoate synthetase: pabB (KZJ41_14995).
